One subsystem of Integrated_model_2008_MOPS_glycerol_lb1000_GPR_C0063_bio037 (medeirosfilho1/Integration-paeruginosa), a genome-scale metabolic model of Pseudomonas aeruginosa PAO1: 1 reaction.
The model file names no subsystems; reactions are grouped by the subsystem or pathway that their identifiers have in BiGG, VMH, KEGG or MetaCyc, so a group may be only a fragment of its pathway.

Boundary reactions, cytosol, closed by default: Nicotinamide adenine dinucleotide - reduced.

Subsystem: '